# Cardiolipin Biosynthesis CL(18:1(9Z)/16:0/18:1(9Z)/18:2(9Z,12Z)) (SMP0094366, PW095387)

Organism: Rattus norvegicus
Category: Metabolic

## Description
Cardiolipin (CL) is an important component of the inner mitochondrial membrane where it constitutes about 20% of the total lipid composition. It is essential for the optimal function of numerous enzymes that are involved in mitochondrial energy metabolism (Wikipedia). Cardiolipin biosynthesis occurs mainly in the mitochondria, but there also exists an alternative synthesis route for CDP-diacylglycerol that takes place in the endoplasmic reticulum. This second route may supplement this pathway. All membrane-localized enzymes are coloured dark green in the image. First, dihydroxyacetone phosphate (or glycerone phosphate) from glycolysis is used by the cytosolic enzyme glycerol-3-phosphate dehydrogenase [NAD(+)] to synthesize sn-glycerol 3-phosphate. Second, the mitochondrial outer membrane enzyme glycerol-3-phosphate acyltransferase esterifies an acyl-group to the sn-1 position of sn-glycerol 3-phosphate to form 1-acyl-sn-glycerol 3-phosphate (lysophosphatidic acid or LPA). Third, the enzyme 1-acyl-sn-glycerol-3-phosphate acyltransferase converts LPA into phosphatidic acid (PA or 1,2-diacyl-sn-glycerol 3-phosphate) by esterifying an acyl-group to the sn-2 position of the glycerol backbone. PA is then transferred to the inner mitochondrial membrane to continue cardiolipin synthesis. Fourth, magnesium-dependent phosphatidate cytidylyltransferase catalyzes the conversion of PA into CDP-diacylglycerol. Fifth, CDP-diacylglycerol--glycerol-3-phosphate 3-phosphatidyltransferase synthesizes phosphatidylglycerophosphate (PGP). Sixth, phosphatidylglycerophosphatase and protein-tyrosine phosphatase dephosphorylates PGP to form phosphatidylglycerol (PG). Last, cardiolipin synthase catalyzes the synthesis of cardiolipin by transferring a phosphatidyl group from a second CDP-diacylglycerol to PG. It requires a divalent metal cation cofactor.

## Reactions
1. NADH + Dihydroxyacetone phosphate + Hydrogen Ion => NAD + Glycerol 3-phosphate; enzyme: Glycerol-3-phosphate dehydrogenase [NAD(+)], cytoplasmic (Gpd1l)
2. Oleoyl-CoA + Glycerol 3-phosphate => Coenzyme A + LPA(18:1(9Z)/0:0); enzyme: Glycerol-3-phosphate acyltransferase 2, mitochondrial (Gpat2)
3. LPA(18:1(9Z)/0:0) + Palmityl-CoA => Coenzyme A + PA(18:1(9Z)/16:0); enzyme: 1-acylglycerol-3-phosphate O-acyltransferase 1
4. Transport: PA(18:1(9Z)/16:0) [Mitochondrial Outer Membrane] => PA(18:1(9Z)/16:0) [Mitochondrial Inner Membrane]
5. PA(18:1(9Z)/16:0) + Cytidine triphosphate => CDP-DG(18:1(9Z)/16:0) + Pyrophosphate; enzyme: Phosphatidate cytidylyltransferase (Cds2); EC 2.7.7.41
6. CDP-DG(18:1(9Z)/16:0) + Glycerol 3-phosphate => Cytidine monophosphate + PGP(18:1(9Z)/16:0); enzyme: CDP-diacylglycerol--glycerol-3-phosphate 3-phosphatidyltransferase (Pgs1); EC 2.7.8.5
7. PGP(18:1(9Z)/16:0) + Water => PG(18:1(9Z)/16:0) + Phosphate; enzyme: Phosphatidylglycerophosphatase and protein-tyrosine phosphatase 1 (Ptpmt1)
8. CDP-DG(18:1(9Z)/18:2(9Z,12Z)) + PG(18:1(9Z)/16:0) => Cytidine monophosphate + CL(18:1(9Z)/16:0/18:1(9Z)/18:2(9Z,12Z)); enzyme: Cardiolipin synthase (CMP-forming) (Crls1)

## Linked pathways
Glycolysis via Dihydroxyacetone phosphate

## Proteins
Phosphatidate cytidylyltransferase (Cds2, G3V8W2); Phosphatidylglycerophosphatase and protein-tyrosine phosphatase 1 (Ptpmt1, G3V7B6); CDP-diacylglycerol--glycerol-3-phosphate 3-phosphatidyltransferase (Pgs1, D4A5W8); Cardiolipin synthase (CMP-forming) (Crls1, Q5U2V5); Glycerol-3-phosphate dehydrogenase [NAD(+)] (Gpd1l, D3ZAP9); Glycerol-3-phosphate acyltransferase 2, mitochondrial (Gpat2, D3ZI76); 1-acylglycerol-3-phosphate O-acyltransferase 1

## Metabolites
CDP-DG(18:1(9Z)/16:0); CDP-DG(18:1(9Z)/18:2(9Z,12Z)); CL(18:1(9Z)/16:0/18:1(9Z)/18:2(9Z,12Z)); Coenzyme A; Cytidine monophosphate; Cytidine triphosphate; Dihydroxyacetone phosphate; Glycerol 3-phosphate; Hydrogen Ion; LPA(18:1(9Z)/0:0); NAD; NADH; Oleoyl-CoA; PA(18:1(9Z)/16:0); PG(18:1(9Z)/16:0); PGP(18:1(9Z)/16:0); Palmityl-CoA; Phosphate; Pyrophosphate; Water